# Metabolic pathways - Marinomonas pontica (part 4 of 8)
KEGG pathway mpon01100
Organism: Marinomonas pontica (Prokaryotes > Bacteria > other Gammaproteobacteria > Marinomonas)
The steps and any description are KEGG's general ones. This genome's genes are matched to them by orthology.
Only part of this genome's gene assignments is listed here.

## Cobalamin biosynthesis, anaerobic, uroporphyrinogen III => sirohydrochlorin => cobyrinate a,c-diamide (module M00924, partly present)
11) Cobalt-precorrin 7 <=> Cobalt-precorrin 8. Cobalt-precorrin 7 + S-Adenosyl-L-methionine <=> Cobalt-precorrin 8 + S-Adenosyl-L-homocysteine (R07775, EC 2.1.1.289). Catalysed by precorrin-6B C5,15-methyltransferase / cobalt-precorrin-6B C5,C15-methyltransferase: cobL.
12) Cobalt-precorrin 8 <=> Cobyrinate (R05814, EC 5.4.99.60). Catalysed by precorrin-8X/cobalt-precorrin-8 methylmutase: cobH (MACH16_23550).
13) Cobyrinate <=> Cob(II)yrinate a,c diamide. Cobyrinate + 2 L-Glutamine + 2 ATP + 2 H2O <=> Cob(II)yrinate a,c diamide + 2 L-Glutamate + 2 ADP + 2 Orthophosphate (R05815, EC 6.3.5.11). Catalysed by cobyrinic acid a,c-diamide synthase: cobB (MACH16_23580).

## Tetrahydrofolate biosynthesis, GTP => THF (module M00126, partly present)
1) GTP <=> Formamidopyrimidine nucleoside triphosphate. GTP + H2O <=> Formamidopyrimidine nucleoside triphosphate (R00428, EC 3.5.4.16). Catalysed by GTP cyclohydrolase IA: folE (MACH16_23250).
2) Formamidopyrimidine nucleoside triphosphate <=> 2,5-Diaminopyrimidine nucleoside triphosphate. Formamidopyrimidine nucleoside triphosphate + H2O <=> 2,5-Diaminopyrimidine nucleoside triphosphate + Formate (R05046, EC 3.5.4.16). Catalysed by GTP cyclohydrolase IA: folE.
3) 2,5-Diaminopyrimidine nucleoside triphosphate <=> 2,5-Diamino-6-(5'-triphosphoryl-3',4'-trihydroxy-2'-oxopentyl)-amino-4-oxopyrimidine (R05048, EC 3.5.4.16). Catalysed by GTP cyclohydrolase IA: folE.
4) 2,5-Diamino-6-(5'-triphosphoryl-3',4'-trihydroxy-2'-oxopentyl)-amino-4-oxopyrimidine <=> 7,8-Dihydroneopterin 3'-triphosphate. 7,8-Dihydroneopterin 3'-triphosphate + H2O <=> 2,5-Diamino-6-(5'-triphosphoryl-3',4'-trihydroxy-2'-oxopentyl)-amino-4-oxopyrimidine (R04639, EC 3.5.4.16). Catalysed by GTP cyclohydrolase IA: folE.
5) 7,8-Dihydroneopterin 3'-triphosphate <=> Dihydroneopterin phosphate. Reaction R04638.
6) Dihydroneopterin phosphate <=> 7,8-Dihydroneopterin. Reaction R04621.
7) 7,8-Dihydroneopterin <=> 6-(Hydroxymethyl)-7,8-dihydropterin. 7,8-Dihydroneopterin <=> Glycolaldehyde + 6-(Hydroxymethyl)-7,8-dihydropterin (R03504, EC 4.1.2.25). Catalysed by 7,8-dihydroneopterin aldolase/epimerase/oxygenase: folB (MACH16_25170).
8) 6-(Hydroxymethyl)-7,8-dihydropterin <=> 6-Hydroxymethyl-7,8-dihydropterin diphosphate. ATP + 6-(Hydroxymethyl)-7,8-dihydropterin <=> AMP + 6-Hydroxymethyl-7,8-dihydropterin diphosphate (R03503, EC 2.7.6.3). Catalysed by 2-amino-4-hydroxy-6-hydroxymethyldihydropteridine diphosphokinase: folK (MACH16_28590).
9) From the product of step 7: 6-(Hydroxymethyl)-7,8-dihydropterin <=> Dihydropteroate. 6-(Hydroxymethyl)-7,8-dihydropterin + 4-Aminobenzoate <=> Dihydropteroate + H2O (R03066, EC 2.5.1.15). Catalysed by dihydropteroate synthase: folP (MACH16_25420).
10) From the product of step 8: 6-Hydroxymethyl-7,8-dihydropterin diphosphate <=> Dihydropteroate. 6-Hydroxymethyl-7,8-dihydropterin diphosphate + 4-Aminobenzoate <=> Diphosphate + Dihydropteroate (R03067, EC 2.5.1.15). Catalysed by dihydropteroate synthase: folP.
11) Dihydropteroate <=> Dihydrofolate. ATP + Dihydropteroate + L-Glutamate <=> ADP + Orthophosphate + Dihydrofolate (R02237, EC 6.3.2.12, 6.3.2.17). Catalysed by dihydrofolate synthase / folylpolyglutamate synthase: folC (MACH16_14110).
12) Dihydrofolate <=> Tetrahydrofolate. Tetrahydrofolate + NAD+ <=> Dihydrofolate + NADH + H+ (R00936, EC 1.5.1.3). Catalysed by dihydrofolate reductase: folA (MACH16_26140); dihydromonapterin reductase / dihydrofolate reductase: MACH16_23260. Alternatively: Tetrahydrofolate + NADP+ <=> Dihydrofolate + NADPH + H+ (R00939, EC 1.5.1.3). Catalysed by dihydrofolate reductase: folA; dihydromonapterin reductase / dihydrofolate reductase: MACH16_23260.

## Pentose phosphate pathway (Pentose phosphate cycle) (module M00004, partly present)
1) beta-D-Glucose 6-phosphate <=> D-Glucono-1,5-lactone 6-phosphate. beta-D-Glucose 6-phosphate + NADP+ <=> D-Glucono-1,5-lactone 6-phosphate + NADPH + H+ (R02736, EC 1.1.1.363, 1.1.1.49). Catalysed by glucose-6-phosphate 1-dehydrogenase: zwf (MACH16_25250). Alternatively: beta-D-Glucose 6-phosphate + NAD+ <=> D-Glucono-1,5-lactone 6-phosphate + NADH + H+ (R10907, EC 1.1.1.363). Catalysed by glucose-6-phosphate 1-dehydrogenase: zwf.
2) D-Glucono-1,5-lactone 6-phosphate <=> 6-Phospho-D-gluconate. Reaction R02035.
3) 6-Phospho-D-gluconate <=> D-Ribulose 5-phosphate. 6-Phospho-D-gluconate + NADP+ <=> D-Ribulose 5-phosphate + CO2 + NADPH + H+ (R01528, EC 1.1.1.44). Catalysed by 6-phosphogluconate dehydrogenase: gnd (MACH16_24550). Alternatively: 6-Phospho-D-gluconate + NAD+ <=> D-Ribulose 5-phosphate + CO2 + NADH + H+ (R10221, EC 1.1.1.343). Catalysed by 6-phosphogluconate dehydrogenase: gnd.
4) D-Ribulose 5-phosphate <=> D-Xylulose 5-phosphate. Reaction R01529 (rpe), as in step 4 of module M00007.
5) From the product of step 3: D-Ribulose 5-phosphate <=> D-Ribose 5-phosphate. Reaction R01056 (rpiA), as in step 5 of module M00007.
6) D-Ribose 5-phosphate + D-Xylulose 5-phosphate <=> Sedoheptulose 7-phosphate + D-Glyceraldehyde 3-phosphate. Reaction R01641 (tkt), as in step 3 of module M00007.
7) Sedoheptulose 7-phosphate + D-Glyceraldehyde 3-phosphate <=> D-Erythrose 4-phosphate + D-Fructose 6-phosphate. Reaction R08575 (tal), as in step 2 of module M00007.
8) D-Erythrose 4-phosphate + D-Xylulose 5-phosphate <=> D-Fructose 6-phosphate + D-Glyceraldehyde 3-phosphate. Reaction R01067 (tkt), as in step 1 of module M00007.
9) D-Fructose 6-phosphate <=> alpha-D-Glucose 6-phosphate. alpha-D-Glucose 6-phosphate <=> D-Fructose 6-phosphate (R13199, EC 5.3.1.9). Catalysed by glucose-6-phosphate isomerase: pgi (MACH16_28620).
10) alpha-D-Glucose 6-phosphate <=> beta-D-Glucose 6-phosphate (R02739, EC 5.1.3.15, 5.3.1.9). Catalysed by glucose-6-phosphate 1-epimerase: MACH16_03720; glucose-6-phosphate isomerase: pgi.

## Methionine biosynthesis, aspartate => homoserine => methionine (module M00017, partly present)
1) L-Aspartate <=> 4-Phospho-L-aspartate. Reaction R00480 (MACH16_08110, MACH16_25990), as in step 1 of module M00016.
2) 4-Phospho-L-aspartate <=> L-Aspartate 4-semialdehyde. Reaction R02291 (asd-1), as in step 2 of module M00016.
3) L-Aspartate 4-semialdehyde <=> L-Homoserine. Reaction R01773 (hom), as in step 3 of module M00018. Alternatively: Reaction R01775 (hom), as in step 3 of module M00018.
4) L-Homoserine <=> O-Succinyl-L-homoserine. Succinyl-CoA + L-Homoserine <=> CoA + O-Succinyl-L-homoserine (R01777, EC 2.3.1.46). Catalysed by homoserine O-acetyltransferase/O-succinyltransferase: metX (MACH16_30840).
5) O-Succinyl-L-homoserine <=> L-Cystathionine. Reaction R03260.
6) From the product of step 3: L-Homoserine <=> O-Phospho-L-homoserine. Reaction R01771 (thrB), as in step 4 of module M00018.
7) O-Phospho-L-homoserine <=> L-Cystathionine. Reaction R13363.
8) L-Cystathionine <=> L-Homocysteine. L-Cystathionine + H2O <=> L-Homocysteine + Ammonia + Pyruvate (R01286, EC 4.4.1.13). Catalysed by cysteine-S-conjugate beta-lyase: MACH16_24620.
9) L-Homocysteine <=> L-Methionine. 5-Methyltetrahydrofolate + L-Homocysteine <=> Tetrahydrofolate + L-Methionine (R00946, EC 2.1.1.13). Catalysed by 5-methyltetrahydrofolate--homocysteine methyltransferase: metH (MACH16_15270). Alternatively: 5-Methyltetrahydropteroyltri-L-glutamate + L-Homocysteine <=> Tetrahydropteroyltri-L-glutamate + L-Methionine (R04405, EC 2.1.1.14). Catalysed by 5-methyltetrahydropteroyltriglutamate--homocysteine methyltransferase: MACH16_02710.

## Reductive citrate cycle (Arnon-Buchanan cycle) (module M00173, partly present)
1) Acetyl-CoA <=> Pyruvate. Reaction R01196 or R10866.
2) Pyruvate <=> Phosphoenolpyruvate. ATP + Pyruvate + H2O <=> AMP + Phosphoenolpyruvate + Orthophosphate (R00199, EC 2.7.9.2). Catalysed by pyruvate, water dikinase: ppsA (MACH16_09830).
3) Phosphoenolpyruvate <=> Oxaloacetate. Orthophosphate + Oxaloacetate <=> H2O + Phosphoenolpyruvate + CO2 (R00345, EC 4.1.1.31). Catalysed by phosphoenolpyruvate carboxylase: ppc (MACH16_08500).
  Alternative to steps 2-3: Pyruvate <=> Oxaloacetate. ATP + Pyruvate + HCO3- <=> ADP + Orthophosphate + Oxaloacetate (R00344, EC 6.4.1.1). Catalysed by pyruvate carboxylase subunit A: MACH16_05360; pyruvate carboxylase subunit B: MACH16_05370.
4) Oxaloacetate <=> (S)-Malate. Reaction R00342.
5) (S)-Malate <=> Fumarate. Reaction R01082 (MACH16_17010, fumC1), as in step 9 of module M00009.
6) Fumarate <=> Succinate. Reaction R02164 (MACH16_19740, sdhB, MACH16_19760, sdhD), as in step 8 of module M00009.
7) Succinate <=> Succinyl-CoA. Reaction R00405 (sucD, sucC), as in step 7 of module M00009.
8) Succinyl-CoA <=> 2-Oxoglutarate. Reaction R01197.
9) 2-Oxoglutarate <=> Isocitrate. Reaction R00267 (idh), as in step 3 of module M00009.
10) Isocitrate <=> cis-Aconitate. Reaction R01900 (acnB), as in step 2 of module M00009.
11) cis-Aconitate <=> Citrate. Reaction R01325 (acnB), as in step 2 of module M00009.
12) Citrate <=> (3S)-Citryl-CoA. Reaction R01322.
13) (3S)-Citryl-CoA <=> Oxaloacetate + Acetyl-CoA. Reaction R00354.

## Cobalamin biosynthesis, aerobic, uroporphyrinogen III => precorrin 2 => cobyrinate a,c-diamide (module M00925, partly present)
1) Uroporphyrinogen III <=> Precorrin 2. Reaction R03194 (MACH16_22840, MACH16_07090), as in step 6 of module M00846.
2) Precorrin 2 <=> Precorrin 3A. S-Adenosyl-L-methionine + Precorrin 2 <=> S-Adenosyl-L-homocysteine + Precorrin 3A + H+ (R03948, EC 2.1.1.130). Catalysed by precorrin-2/cobalt-factor-2 C20-methyltransferase: MACH16_23530.
3) Precorrin 3A <=> Precorrin 3B. Reaction R05217.
4) Precorrin 3B <=> Precorrin 4. S-Adenosyl-L-methionine + Precorrin 3B <=> S-Adenosyl-L-homocysteine + Precorrin 4 (R05180, EC 2.1.1.131). Catalysed by precorrin-3B C17-methyltransferase / cobalt-factor III methyltransferase: MACH16_09620.
5) Precorrin 4 <=> Precorrin 5. S-Adenosyl-L-methionine + Precorrin 4 <=> S-Adenosyl-L-homocysteine + Precorrin 5 (R05181, EC 2.1.1.133). Catalysed by precorrin-4/cobalt-precorrin-4 C11-methyltransferase: cobM.
6) Precorrin 5 <=> Precorrin 6X. Reaction R05219.
7) Precorrin 6X <=> Precorrin 6Y. Precorrin 6Y + NADP+ <=> Precorrin 6X + NADPH + H+ (R05150, EC 1.3.1.54). Catalysed by precorrin-6A/cobalt-precorrin-6A reductase: MACH16_23560.
8) Precorrin 6Y <=> Precorrin 8X. 2 S-Adenosyl-L-methionine + Precorrin 6Y <=> 2 S-Adenosyl-L-homocysteine + Precorrin 8X + CO2 (R05149, EC 2.1.1.132). Catalysed by precorrin-6B C5,15-methyltransferase / cobalt-precorrin-6B C5,C15-methyltransferase: cobL.
9) Precorrin 8X <=> Hydrogenobyrinate (R05177, EC 5.4.99.61). Catalysed by precorrin-8X/cobalt-precorrin-8 methylmutase: cobH.
10) Hydrogenobyrinate <=> Hydrogenobyrinate a,c diamide. Hydrogenobyrinate + 2 L-Glutamine + 2 ATP + 2 H2O <=> Hydrogenobyrinate a,c diamide + 2 Orthophosphate + 2 L-Glutamate + 2 ADP (R05224, EC 6.3.5.9). Catalysed by cobyrinic acid a,c-diamide synthase: cobB.
11) Hydrogenobyrinate a,c diamide <=> Cob(II)yrinate a,c diamide. Hydrogenobyrinate a,c diamide + Cobalt ion + ATP + H2O <=> Cob(II)yrinate a,c diamide + Orthophosphate + ADP + H+ (R05227, EC 6.6.1.2). Catalysed by cobaltochelatase CobN: cobN (MACH16_09650).

## Riboflavin biosynthesis, plants and bacteria, GTP => riboflavin/FMN/FAD (module M00125, partly present)
1) GTP <=> 2,5-Diamino-6-(5-phospho-D-ribosylamino)pyrimidin-4(3H)-one. GTP + 4 H2O <=> Formate + 2,5-Diamino-6-(5-phospho-D-ribosylamino)pyrimidin-4(3H)-one + 2 Orthophosphate (R00425, EC 3.5.4.25). Catalysed by GTP cyclohydrolase II: ribA (MACH16_13920).
2) 2,5-Diamino-6-(5-phospho-D-ribosylamino)pyrimidin-4(3H)-one <=> 5-Amino-6-(5'-phosphoribosylamino)uracil. 2,5-Diamino-6-(5-phospho-D-ribosylamino)pyrimidin-4(3H)-one + H2O <=> 5-Amino-6-(5'-phosphoribosylamino)uracil + Ammonia (R03459, EC 3.5.4.26). Catalysed by diaminohydroxyphosphoribosylaminopyrimidine deaminase / 5-amino-6-(5-phosphoribosylamino)uracil reductase: ribD (MACH16_28940).
3) 5-Amino-6-(5'-phosphoribosylamino)uracil <=> 5-Amino-6-(5'-phospho-D-ribitylamino)uracil. 5-Amino-6-(5'-phospho-D-ribitylamino)uracil + NADP+ <=> 5-Amino-6-(5'-phosphoribosylamino)uracil + NADPH + H+ (R03458, EC 1.1.1.193). Catalysed by diaminohydroxyphosphoribosylaminopyrimidine deaminase / 5-amino-6-(5-phosphoribosylamino)uracil reductase: ribD.
4) 5-Amino-6-(5'-phospho-D-ribitylamino)uracil <=> 5-Amino-6-(1-D-ribitylamino)uracil. 5-Amino-6-(5'-phospho-D-ribitylamino)uracil + H2O <=> 5-Amino-6-(1-D-ribitylamino)uracil + Orthophosphate (R07280, EC 3.1.3.104). Catalysed by FMN hydrolase / 5-amino-6-(5-phospho-D-ribitylamino)uracil phosphatase: MACH16_07170.
5) New starting compound: D-Ribulose 5-phosphate <=> L-3,4-Dihydroxybutan-2-one 4-phosphate. Reaction R07281.
6) 5-Amino-6-(1-D-ribitylamino)uracil + L-3,4-Dihydroxybutan-2-one 4-phosphate <=> 6,7-Dimethyl-8-(D-ribityl)lumazine. 5-Amino-6-(1-D-ribitylamino)uracil + L-3,4-Dihydroxybutan-2-one 4-phosphate <=> 6,7-Dimethyl-8-(D-ribityl)lumazine + 2 H2O + Orthophosphate (R04457, EC 2.5.1.78). Catalysed by 6,7-dimethyl-8-ribityllumazine synthase: ribH (MACH16_09600).
7) 6,7-Dimethyl-8-(D-ribityl)lumazine <=> Riboflavin. 2 6,7-Dimethyl-8-(D-ribityl)lumazine <=> Riboflavin + 5-Amino-6-(1-D-ribitylamino)uracil (R00066, EC 2.5.1.9). Catalysed by riboflavin synthase: MACH16_08370.
8) Riboflavin <=> FMN. ATP + Riboflavin <=> ADP + FMN (R00549, EC 2.7.1.26). Catalysed by riboflavin kinase / FMN adenylyltransferase: ribF (MACH16_29890).
9) FMN <=> FAD. ATP + FMN <=> Diphosphate + FAD (R00161, EC 2.7.7.2). Catalysed by riboflavin kinase / FMN adenylyltransferase: ribF.

## C5 isoprenoid biosynthesis, non-mevalonate pathway (module M00096, partly present)
1) D-Glyceraldehyde 3-phosphate + Pyruvate <=> 1-Deoxy-D-xylulose 5-phosphate. Pyruvate + D-Glyceraldehyde 3-phosphate <=> 1-Deoxy-D-xylulose 5-phosphate + CO2 (R05636, EC 2.2.1.7). Catalysed by 1-deoxy-D-xylulose-5-phosphate synthase: dxs (MACH16_07920).
2) 1-Deoxy-D-xylulose 5-phosphate <=> 2-C-Methyl-D-erythritol 4-phosphate. 2-C-Methyl-D-erythritol 4-phosphate + NADP+ <=> 1-Deoxy-D-xylulose 5-phosphate + NADPH + H+ (R05688, EC 1.1.1.267). Catalysed by 1-deoxy-D-xylulose-5-phosphate reductoisomerase: dxr (MACH16_08730).
3) 2-C-Methyl-D-erythritol 4-phosphate <=> 4-(Cytidine 5'-diphospho)-2-C-methyl-D-erythritol. 2-C-Methyl-D-erythritol 4-phosphate + CTP <=> 4-(Cytidine 5'-diphospho)-2-C-methyl-D-erythritol + Diphosphate (R05633, EC 2.7.7.60). Catalysed by 2-C-methyl-D-erythritol 4-phosphate cytidylyltransferase: ispD (MACH16_08960).
4) 4-(Cytidine 5'-diphospho)-2-C-methyl-D-erythritol <=> 2-Phospho-4-(cytidine 5'-diphospho)-2-C-methyl-D-erythritol. 4-(Cytidine 5'-diphospho)-2-C-methyl-D-erythritol + ATP <=> 2-Phospho-4-(cytidine 5'-diphospho)-2-C-methyl-D-erythritol + ADP (R05634, EC 2.7.1.148). Catalysed by 4-diphosphocytidyl-2-C-methyl-D-erythritol kinase: ispE (MACH16_06980).
5) 2-Phospho-4-(cytidine 5'-diphospho)-2-C-methyl-D-erythritol <=> 2-C-Methyl-D-erythritol 2,4-cyclodiphosphate. 2-Phospho-4-(cytidine 5'-diphospho)-2-C-methyl-D-erythritol <=> 2-C-Methyl-D-erythritol 2,4-cyclodiphosphate + CMP (R05637, EC 4.6.1.12). Catalysed by 2-C-methyl-D-erythritol 2,4-cyclodiphosphate synthase: ispF (MACH16_08970).
6) 2-C-Methyl-D-erythritol 2,4-cyclodiphosphate <=> 1-Hydroxy-2-methyl-2-butenyl 4-diphosphate. 2-C-Methyl-D-erythritol 2,4-cyclodiphosphate + 2 Reduced ferredoxin <=> 1-Hydroxy-2-methyl-2-butenyl 4-diphosphate + H2O + 2 Oxidized ferredoxin (R08689, EC 1.17.7.1). Catalysed by (E)-4-hydroxy-3-methylbut-2-enyl-diphosphate synthase: ispG (MACH16_09460). Alternatively: 1-Hydroxy-2-methyl-2-butenyl 4-diphosphate + H2O + Oxidized flavodoxin <=> 2-C-Methyl-D-erythritol 2,4-cyclodiphosphate + Reduced flavodoxin (R10859, EC 1.17.7.3). Catalysed by (E)-4-hydroxy-3-methylbut-2-enyl-diphosphate synthase: ispG.
7) 1-Hydroxy-2-methyl-2-butenyl 4-diphosphate <=> Isopentenyl diphosphate. 1-Hydroxy-2-methyl-2-butenyl 4-diphosphate + 2 Reduced ferredoxin + 2 H+ <=> Isopentenyl diphosphate + 2 Oxidized ferredoxin + H2O (R05884, EC 1.17.7.4). Catalysed by 4-hydroxy-3-methylbut-2-en-1-yl diphosphate reductase: ispH (MACH16_29850).
8) Isopentenyl diphosphate <=> Dimethylallyl diphosphate. Reaction R01123.

## Pimeloyl-ACP biosynthesis, BioC-BioH pathway, malonyl-ACP => pimeloyl-ACP (module M00572, partly present)
1) Malonyl-[acyl-carrier protein] <=> Malonyl-[acp] methyl ester. S-Adenosyl-L-methionine + Malonyl-[acyl-carrier protein] <=> S-Adenosyl-L-homocysteine + Malonyl-[acp] methyl ester (R09543, EC 2.1.1.197). Catalysed by malonyl-CoA O-methyltransferase: bioC (MACH16_24100).
2) Malonyl-[acp] methyl ester <=> 3-Ketoglutaryl-[acp] methyl ester. Malonyl-[acp] methyl ester + Malonyl-[acyl-carrier protein] <=> 3-Ketoglutaryl-[acp] methyl ester + CO2 + Acyl-carrier protein (R10115, EC 2.3.1.179, 2.3.1.41). Catalysed by 3-oxoacyl-[acyl-carrier-protein] synthase I: fabB; 3-oxoacyl-[acyl-carrier-protein] synthase II: MACH16_00550, fabF.
3) 3-Ketoglutaryl-[acp] methyl ester <=> 3-Hydroxyglutaryl-[acp] methyl ester. 3-Ketoglutaryl-[acp] methyl ester + NADPH + H+ <=> 3-Hydroxyglutaryl-[acp] methyl ester + NADP+ (R10116, EC 1.1.1.100). Catalysed by 3-oxoacyl-[acyl-carrier protein] reductase: fabG.
4) 3-Hydroxyglutaryl-[acp] methyl ester <=> Enoylglutaryl-[acp] methyl ester. 3-Hydroxyglutaryl-[acp] methyl ester <=> Enoylglutaryl-[acp] methyl ester + H2O (R10117, EC 4.2.1.59). Catalysed by 3-hydroxyacyl-[acyl-carrier-protein] dehydratase: fabZ.
5) Enoylglutaryl-[acp] methyl ester <=> Glutaryl-[acp] methyl ester. Reaction R10118.
6) Glutaryl-[acp] methyl ester <=> 3-Ketopimeloyl-[acp] methyl ester. Glutaryl-[acp] methyl ester + Malonyl-[acyl-carrier protein] <=> 3-Ketopimeloyl-[acp] methyl ester + CO2 + Acyl-carrier protein (R10119, EC 2.3.1.179, 2.3.1.41). Catalysed by 3-oxoacyl-[acyl-carrier-protein] synthase I: fabB; 3-oxoacyl-[acyl-carrier-protein] synthase II: MACH16_00550, fabF.
7) 3-Ketopimeloyl-[acp] methyl ester <=> 3-Hydroxypimeloyl-[acp] methyl ester. 3-Ketopimeloyl-[acp] methyl ester + NADPH + H+ <=> 3-Hydroxypimeloyl-[acp] methyl ester + NADP+ (R10120, EC 1.1.1.100). Catalysed by 3-oxoacyl-[acyl-carrier protein] reductase: fabG.
8) 3-Hydroxypimeloyl-[acp] methyl ester <=> Enoylpimeloyl-[acp] methyl ester. 3-Hydroxypimeloyl-[acp] methyl ester <=> Enoylpimeloyl-[acp] methyl ester + H2O (R10121, EC 4.2.1.59). Catalysed by 3-hydroxyacyl-[acyl-carrier-protein] dehydratase: fabZ.
9) Enoylpimeloyl-[acp] methyl ester <=> Pimeloyl-[acyl-carrier protein] methyl ester. Reaction R10122.
10) Pimeloyl-[acyl-carrier protein] methyl ester <=> Pimeloyl-[acyl-carrier protein]. Pimeloyl-[acyl-carrier protein] methyl ester + H2O <=> Pimeloyl-[acyl-carrier protein] + Methanol (R09725, EC 3.1.1.85). Catalysed by pimeloyl-[acyl-carrier protein] methyl ester esterase: bioH (MACH16_24110).

## Thiamine biosynthesis, prokaryotes, AIR (+ DXP/tyrosine) => TMP/TPP (module M00127, partly present)
1) Sulfur-carrier protein <=> Adenylyl-[sulfur-carrier protein]. Reaction R07459.
2) Adenylyl-[sulfur-carrier protein] <=> Thiocarboxy-[sulfur-carrier protein]. [Enzyme]-S-sulfanylcysteine + Adenylyl-[sulfur-carrier protein] + Reduced acceptor <=> AMP + Thiocarboxy-[sulfur-carrier protein] + [Enzyme]-cysteine + Acceptor (R07461, EC 2.8.1.4). Catalysed by tRNA uracil 4-sulfurtransferase: thiI (MACH16_27870).
3) New starting compound: L-Tyrosine <=> Iminoglycine. L-Tyrosine + S-Adenosyl-L-methionine + Reduced acceptor <=> Iminoglycine + 4-Cresol + 5'-Deoxyadenosine + L-Methionine + Acceptor (R10246, EC 4.1.99.19). Catalysed by 2-iminoacetate synthase: thiH (MACH16_13600).
4) 1-Deoxy-D-xylulose 5-phosphate + Iminoglycine + Thiocarboxy-[sulfur-carrier protein] <=> 2-[(2R,5Z)-2-Carboxy-4-methylthiazol-5(2H)-ylidene]ethyl phosphate. 1-Deoxy-D-xylulose 5-phosphate + Iminoglycine + Thiocarboxy-[sulfur-carrier protein] <=> 2-[(2R,5Z)-2-Carboxy-4-methylthiazol-5(2H)-ylidene]ethyl phosphate + Sulfur-carrier protein + 2 H2O (R10247, EC 2.8.1.10). Catalysed by thiazole synthase: thiG (MACH16_13590).
5) 2-[(2R,5Z)-2-Carboxy-4-methylthiazol-5(2H)-ylidene]ethyl phosphate <=> 2-(2-Carboxy-4-methylthiazol-5-yl)ethyl phosphate. Reaction R09977.
6) New starting compound: Aminoimidazole ribotide <=> 4-Amino-2-methyl-5-(phosphooxymethyl)pyrimidine. Aminoimidazole ribotide + S-Adenosyl-L-methionine <=> 4-Amino-2-methyl-5-(phosphooxymethyl)pyrimidine + 5'-Deoxyadenosine + L-Methionine + Formate + CO (R03472, EC 4.1.99.17). Catalysed by phosphomethylpyrimidine synthase: thiC (MACH16_13560).
7) 4-Amino-2-methyl-5-(phosphooxymethyl)pyrimidine <=> 4-Amino-5-hydroxymethyl-2-methylpyrimidine diphosphate. ATP + 4-Amino-2-methyl-5-(phosphooxymethyl)pyrimidine <=> ADP + 4-Amino-5-hydroxymethyl-2-methylpyrimidine diphosphate (R04509, EC 2.7.4.7). Catalysed by hydroxymethylpyrimidine kinase / phosphomethylpyrimidine kinase / thiamine-phosphate diphosphorylase: MACH16_13570.
8) 4-Amino-5-hydroxymethyl-2-methylpyrimidine diphosphate + 2-(2-Carboxy-4-methylthiazol-5-yl)ethyl phosphate <=> Thiamin monophosphate. 4-Amino-5-hydroxymethyl-2-methylpyrimidine diphosphate + 2-(2-Carboxy-4-methylthiazol-5-yl)ethyl phosphate <=> Thiamin monophosphate + Diphosphate + CO2 (R10712, EC 2.5.1.3). Catalysed by hydroxymethylpyrimidine kinase / phosphomethylpyrimidine kinase / thiamine-phosphate diphosphorylase: MACH16_13570.
9) Thiamin monophosphate <=> Thiamin diphosphate. ATP + Thiamin monophosphate <=> ADP + Thiamin diphosphate (R00617, EC 2.7.4.16). Catalysed by thiamine-monophosphate kinase: thiL (MACH16_28880).

## Ubiquinone biosynthesis, prokaryotes, chorismate (+ polyprenyl-PP) => ubiquinol (module M00117, partly present)
1) Chorismate <=> 4-Hydroxybenzoate. 4-Hydroxybenzoate + Pyruvate <=> Chorismate (R01302, EC 4.1.3.40). Catalysed by chorismate lyase: ubiC (MACH16_31610).
2) 4-Hydroxybenzoate + all-trans-Polyprenyl diphosphate <=> 4-Hydroxy-3-polyprenylbenzoate. all-trans-Polyprenyl diphosphate + 4-Hydroxybenzoate <=> 4-Hydroxy-3-polyprenylbenzoate + Diphosphate (R05000, EC 2.5.1.39). Catalysed by 4-hydroxybenzoate polyprenyltransferase: ubiA (MACH16_31620).
3) 4-Hydroxy-3-polyprenylbenzoate <=> 2-Polyprenylphenol. Reaction R04985.
4) 2-Polyprenylphenol <=> 2-Polyprenyl-6-hydroxyphenol. 2-Polyprenylphenol + NADPH + H+ + Oxygen <=> 2-Polyprenyl-6-hydroxyphenol + NADP+ + H2O (R08768, EC 1.14.13.240). Catalysed by 2-polyprenylphenol 6-hydroxylase: MACH16_26260.
5) 2-Polyprenyl-6-hydroxyphenol <=> 2-Polyprenyl-6-methoxyphenol. 2-Polyprenyl-6-hydroxyphenol + S-Adenosyl-L-methionine <=> 2-Polyprenyl-6-methoxyphenol + S-Adenosyl-L-homocysteine (R08769, EC 2.1.1.222). Catalysed by 2-polyprenyl-6-hydroxyphenyl methylase / 3-demethylubiquinone-9 3-methyltransferase: ubiG (MACH16_20350).
6) 2-Polyprenyl-6-methoxyphenol <=> 2-Methoxy-6-all-trans-polyprenyl-1,4-benzoquinol. Reaction R12658.
7) 2-Methoxy-6-all-trans-polyprenyl-1,4-benzoquinol <=> 5-Methoxy-2-methyl-3-(all-trans-polyprenyl)benzene-1,4-diol. S-Adenosyl-L-methionine + 2-Methoxy-6-all-trans-polyprenyl-1,4-benzoquinol <=> S-Adenosyl-L-homocysteine + 5-Methoxy-2-methyl-3-(all-trans-polyprenyl)benzene-1,4-diol (R09737, EC 2.1.1.201). Catalysed by demethylmenaquinone methyltransferase / 2-methoxy-6-polyprenyl-1,4-benzoquinol methylase: ubiE (MACH16_27790).
8) 5-Methoxy-2-methyl-3-(all-trans-polyprenyl)benzene-1,4-diol <=> 3-Demethylubiquinol. 5-Methoxy-2-methyl-3-(all-trans-polyprenyl)benzene-1,4-diol + Reduced acceptor + Oxygen <=> 3-Demethylubiquinol + Acceptor + H2O (R12067, EC 1.14.99.60). Catalysed by 3-demethoxyubiquinol 3-hydroxylase: coq7 (MACH16_21440).
9) 3-Demethylubiquinol <=> Ubiquinol. S-Adenosyl-L-methionine + 3-Demethylubiquinol <=> S-Adenosyl-L-homocysteine + Ubiquinol (R12657, EC 2.1.1.64). Catalysed by 2-polyprenyl-6-hydroxyphenyl methylase / 3-demethylubiquinone-9 3-methyltransferase: ubiG.

## PreQ1 biosynthesis, GTP => 7-Aminomethyl-7-deazaguanine (module M00988, partly present)
1) GTP <=> Formamidopyrimidine nucleoside triphosphate. Reaction R00428 (folE), as in step 1 of module M00126.
2) Formamidopyrimidine nucleoside triphosphate <=> 2,5-Diaminopyrimidine nucleoside triphosphate. Reaction R05046 (folE), as in step 2 of module M00126.
3) 2,5-Diaminopyrimidine nucleoside triphosphate <=> 2,5-Diamino-6-(5'-triphosphoryl-3',4'-trihydroxy-2'-oxopentyl)-amino-4-oxopyrimidine. Reaction R05048 (folE), as in step 3 of module M00126.
4) 2,5-Diamino-6-(5'-triphosphoryl-3',4'-trihydroxy-2'-oxopentyl)-amino-4-oxopyrimidine <=> 7,8-Dihydroneopterin 3'-triphosphate. Reaction R04639 (folE), as in step 4 of module M00126.
5) 7,8-Dihydroneopterin 3'-triphosphate <=> 6-Carboxy-5,6,7,8-tetrahydropterin. Reaction R09959.
6) 6-Carboxy-5,6,7,8-tetrahydropterin <=> 7-Carboxy-7-carbaguanine. 6-Carboxy-5,6,7,8-tetrahydropterin <=> 7-Carboxy-7-carbaguanine + Ammonia (R10002, EC 4.3.99.3). Catalysed by 7-carboxy-7-deazaguanine synthase: queE (MACH16_14620).
7) 7-Carboxy-7-carbaguanine <=> 7-Cyano-7-carbaguanine. 2 ATP + Ammonia + 7-Carboxy-7-carbaguanine <=> 2 AMP + 2 Diphosphate + 7-Cyano-7-carbaguanine (R09978, EC 6.3.4.20). Catalysed by 7-cyano-7-deazaguanine synthase: MACH16_14630.
8) 7-Cyano-7-carbaguanine <=> 7-Aminomethyl-7-carbaguanine. 7-Aminomethyl-7-carbaguanine + 2 NADP+ <=> 7-Cyano-7-carbaguanine + 2 NADPH + 2 H+ (R07605, EC 1.7.1.13). Catalysed by 7-cyano-7-deazaguanine reductase: queF (MACH16_14930).

## De novo pyrimidine biosynthesis, glutamine (+ PRPP) => UMP (module M00051, partly present)
1) L-Glutamine <=> Carbamoyl phosphate. 2 ATP + L-Glutamine + HCO3- + H2O <=> 2 ADP + Orthophosphate + L-Glutamate + Carbamoyl phosphate (R00575, EC 6.3.5.5). Catalysed by carbamoyl-phosphate synthase large subunit: carB (MACH16_28690); carbamoyl-phosphate synthase small subunit: carA (MACH16_28700).
2) Carbamoyl phosphate <=> N-Carbamoyl-L-aspartate. Carbamoyl phosphate + L-Aspartate <=> Orthophosphate + N-Carbamoyl-L-aspartate (R01397, EC 2.1.3.2). Catalysed by aspartate carbamoyltransferase catalytic subunit: pyrB (MACH16_03480).
3) N-Carbamoyl-L-aspartate <=> (S)-Dihydroorotate. (S)-Dihydroorotate + H2O <=> N-Carbamoyl-L-aspartate (R01993, EC 3.5.2.3). Catalysed by dihydroorotase: pyrC_1 (MACH16_03490), pyrC_2 (MACH16_13700).
4) (S)-Dihydroorotate <=> Orotate. (S)-Dihydroorotate + Quinone <=> Orotate + Hydroquinone (R01868, EC 1.3.5.2). Catalysed by dihydroorotate dehydrogenase: pyrD (MACH16_12240).
5) Orotate + 5-Phospho-alpha-D-ribose 1-diphosphate <=> Orotidine 5'-phosphate. Orotidine 5'-phosphate + Diphosphate <=> Orotate + 5-Phospho-alpha-D-ribose 1-diphosphate (R01870, EC 2.4.2.10). Catalysed by orotate phosphoribosyltransferase: pyrE (MACH16_03740).
6) Orotidine 5'-phosphate <=> UMP. Orotidine 5'-phosphate <=> UMP + CO2 (R00965, EC 4.1.1.23). Catalysed by orotidine-5'-phosphate decarboxylase: pyrF (MACH16_22550).

## F420 biosynthesis, archaea (module M00378, partly present)
1) 5-Amino-6-(1-D-ribitylamino)uracil <=> 5-Amino-5-(4-hydroxybenzyl)-6-(D-ribitylimino)-5,6-dihydrouracil. 5-Amino-6-(1-D-ribitylamino)uracil + L-Tyrosine + S-Adenosyl-L-methionine <=> 5-Amino-5-(4-hydroxybenzyl)-6-(D-ribitylimino)-5,6-dihydrouracil + Iminoglycine + L-Methionine + 5'-Deoxyadenosine (R12161, EC 2.5.1.147). Catalysed by FO synthase: MACH16_28810, MACH16_28820.
2) 5-Amino-5-(4-hydroxybenzyl)-6-(D-ribitylimino)-5,6-dihydrouracil <=> 7,8-Didemethyl-8-hydroxy-5-deazariboflavin. 5-Amino-5-(4-hydroxybenzyl)-6-(D-ribitylimino)-5,6-dihydrouracil + S-Adenosyl-L-methionine <=> 7,8-Didemethyl-8-hydroxy-5-deazariboflavin + Ammonia + L-Methionine + 5'-Deoxyadenosine (R12162, EC 4.3.1.32). Catalysed by FO synthase: MACH16_28810, MACH16_28820.
3) New starting compound: (2S)-2-Phospholactate <=> (2S)-Lactyl-2-diphospho-5'-guanosine. (2S)-2-Phospholactate + GTP <=> (2S)-Lactyl-2-diphospho-5'-guanosine + Diphosphate (R09397, EC 2.7.7.68). Catalysed by 2-phospho-L-lactate/phosphoenolpyruvate guanylyltransferase: MACH16_28790.
